GCA_000011065.1 (dienerlab/2026_strain_course): Reactions with no subsystem (part 1 of 2)
Organism: an organism or community that the file does not name
365 reactions and 82 genes.

- H2O [cytosol] + ATP [cytosol] + Mn2+ [extracellular space] -> H+ [cytosol] + ADP [cytosol] + Phosphate [cytosol] + Mn2+ [cytosol]. ABC-type manganese permease complex (EC 3.6.3.35, 3.A.1.15.-, 7.2.2.c), encoded by AE015928_1_1020 or AE015928_1_2595.
- 2 H+ [cytosol] + Mn2+ [extracellular space] <-> Mn2+ [cytosol] + 2 H+ [extracellular space]. manganese transport in via proton antiport (EC 2.A.55.-.-), no gene assigned.
- 34.9229 H2O + 0.00338811 TPP + 40.1655 ATP + 0.00338811 NAD + 0.00729445 Fe2+ + 0.00729445 fe3 + 0.00338811 GSH + 0.00338811 NADP + 0.249808 L-Glutamate + 0.249808 L-Glutamine + 0.00338811 CoA + 0.136423 UTP + 0.00338811 FAD + 0.145888 L-Methionine + 0.00338811 S-Adenosyl-L-methionine + 0.487625 L-Alanine + 0.00338811 Pyridoxal phosphate + 0.203372 GTP + 0.228824 L-Aspartate + 0.581552 Glycine + 0.325749 L-Lysine + 0.228824 L-Asparagine + 0.00729445 Sulfate + 0.00338811 Riboflavin + 0.280784 L-Arginine + 0.126318 CTP + 0.204842 L-Serine + 0.0539585 L-Tryptophan + 0.175865 L-Phenylalanine + 0.130899 L-Tyrosine + 0.240815 L-Threonine + 0.0869331 L-Cysteine + 0.00338811 Tetrahydrofolate + 0.00338811 10-Formyltetrahydrofolate + 0.00338811 5-Methyltetrahydrofolate + 0.427671 L-Leucine + 0.0246833 dATP + 0.00338811 Putrescine + 0.0899308 L-Histidine + 0.401691 L-Valine + 0.0254861 dCTP + 0.0254861 dGTP + 0.0246833 TTP + 0.275788 L-Isoleucine + 0.013799 Bactoprenyl diphosphate + 0.00338811 Heme + 0.00729445 Mn2+ + 0.00729445 Zn2+ + 0.209839 L-Proline + 0.00729445 Co2+ + 0.00338811 Spermidine + 0.00338811 ACP + 0.00729445 Ca2+ + 0.00729445 Cu2+ + 0.00729445 K+ + 0.00338811 Menaquinone 8 + 0.00338811 2-Demethylmenaquinone 8 + 0.00729445 Mg + 0.0104044 phosphatidylethanolamine dioctadecanoyl + 0.0104044 Diisoheptadecanoylphosphatidylethanolamine + 0.0104044 Dianteisoheptadecanoylphosphatidylethanolamine + 0.00729445 Cl- + 0.00338811 Calomide + 0.00338811 Siroheme + 0.0104044 Phosphatidylglycerol dioctadecanoyl + 0.0104044 Stearoylcardiolipin (B. subtilis) + 0.0104044 Diisoheptadecanoylphosphatidylglycerol + 0.0104044 Isoheptadecanoylcardiolipin (B. subtilis) + 0.0104044 Dianteisoheptadecanoylphosphatidylglycerol + 0.0104044 Anteisoheptadecanoylcardiolipin (B. subtilis) + 0.013799 core oligosaccharide lipid A + 0.013799 Peptidoglycan polymer (n subunits) -> 40 H+ + 40 ADP + 39.9927 Phosphate + 0.731928 PPi + 0.00338811 apo-ACP + 0.00338811 Dimethylbenzimidazole + 0.00338811 Cobinamide + 0.013799 Peptidoglycan polymer (n-1 subunits) + Biomass in the cytosol. Bacterial Gram-negative biomass reaction, no gene assigned.
- Nicotinate ribonucleotide + Dimethylbenzimidazole <-> H+ + Niacin + alpha-Ribazole 5'-phosphate in the cytosol. Nicotinate-nucleotide:dimethylbenzimidazole phospho-D-ribosyltransferase (EC 2.4.2.21), no gene assigned.
- H2O + alpha-Ribazole 5'-phosphate -> Phosphate + alpha-Ribazole in the cytosol. alpha-ribazole 5-phosphate phosphatase (EC 3.1.3.73), no gene assigned.
- alpha-Ribazole + Adenosylcobinamide-GDP <-> H+ + GMP + Calomide in the cytosol. Adenosylcobalamin 5'-phosphate synthase (EC 2.7.8.26), no gene assigned.
- ATP + Cobinamide <-> Triphosphate + Adenosyl cobinamide in the cytosol. ATP:cobinamide Cobeta-adenosyltransferase (EC 2.5.1.17), no gene assigned.
- GTP + Adenosyl cobinamide -> H+ + GDP + Adenosyl cobinamide phosphate in the cytosol. rxn04413 (EC 2.7.1.156), no gene assigned.
- GTP + Adenosyl cobinamide phosphate <-> PPi + Adenosylcobinamide-GDP in the cytosol. Adenosyl cobinamide phosphate guanyltransferase (EC 2.7.7.62), no gene assigned.
- CoA + apo-ACP <-> H+ + Adenosine 3-5-bisphosphate + ACP in the cytosol. CoA:apo-[acyl-carrier-protein] pantetheinephosphotransferase (EC 2.7.8.-, 2.7.8.7), no gene assigned.
- H2O + Adenosine 3-5-bisphosphate -> Phosphate + AMP in the cytosol. Adenosine 3',5'-bisphosphate 3'-phosphohydrolase (EC 3.1.3.7), no gene assigned.
- Undecaprenyl-diphospho-N-acetylmuramoyl--N-acetylglucosamine-L-ala-D-glu-meso-2-6-diaminopimeloyl-D-ala-D-ala + Peptidoglycan polymer (n-1 subunits) <-> Bactoprenyl diphosphate + Peptidoglycan polymer (n subunits) in the cytosol. Peptidoglycan subunit synthesis, no gene assigned.
- Peptidoglycan polymer (n-1 subunits) + Prenol-45n teichoic acid <-> H+ + Undecaprenylphosphate + glycerol teichoic acid (n=45), linked, unsubstituted in the cytosol. Teichoic acid (unsubstituted) export (EC 7.5.2.4), no gene assigned.
- H2O [cytosol] + ATP [cytosol] + Sulfate [extracellular space] -> H+ [cytosol] + ADP [cytosol] + Phosphate [cytosol] + Sulfate [cytosol]. sulfate-transporting ATPase (EC 3.6.3.25), no gene assigned.
- Sulfate [extracellular space] + 2 H+ [extracellular space] <-> 2 H+ [cytosol] + Sulfate [cytosol]. sulfate transport in via proton symport (EC 2.A.53.-.-), encoded by AE015928_1_420 or AE015928_1_547.
- Sulfate [extracellular space] + 2 Na+ [extracellular space] <-> Sulfate [cytosol] + 2 Na+ [cytosol]. sulfate transport via sodium symport, encoded by AE015928_1_420 or AE015928_1_547.
- H2O [cytosol] + ATP [cytosol] + Choline [extracellular space] -> H+ [cytosol] + ADP [cytosol] + Phosphate [cytosol] + Choline [cytosol]. choline transport via ABC system, encoded by AE015928_1_1795 or AE015928_1_1796.
- H2O [cytosol] + ATP [cytosol] + L-Histidine [extracellular space] -> H+ [cytosol] + ADP [cytosol] + Phosphate [cytosol] + L-Histidine [cytosol]. ATP phosphohydrolase (polar-amino-acid-importing) (EC 3.6.3.21), encoded by AE015928_1_1795 or AE015928_1_1796.
- H2O [cytosol] + ATP [cytosol] + L-Proline [extracellular space] -> H+ [cytosol] + ADP [cytosol] + Phosphate [cytosol] + L-Proline [cytosol]. nonpolar-amino-acid-transporting ATPase (EC 3.6.3.22), encoded by AE015928_1_1795 or AE015928_1_1796.
- L-Proline [extracellular space] + Na+ [extracellular space] <-> L-Proline [cytosol] + Na+ [cytosol]. Na+/Proline-L symporter, no gene assigned.
- L-Proline + Ubiquinone-8 -> H+ + 1-Pyrroline-5-carboxylate + Ubiquinol-8 in the cytosol. proline oxidase (EC 1.5.1.2), no gene assigned.
- 2 H+ + NADPH + 1-Pyrroline-5-carboxylate -> NADP + L-Proline in the cytosol. L-Proline:NADP+ 5-oxidoreductase (EC 1.5.1.2), no gene assigned.
- H2O [cytosol] + ATP [cytosol] + Spermidine [extracellular space] -> H+ [cytosol] + ADP [cytosol] + Phosphate [cytosol] + Spermidine [cytosol]. spermidine transport via ABC system (EC 3.6.3.31), encoded by AE015928_1_1326.
- H2O [cytosol] + ATP [cytosol] + BET [extracellular space] -> H+ [cytosol] + ADP [cytosol] + Phosphate [cytosol] + BET [cytosol]. Glycine betaine transport via ABC system (EC 3.A.1.12.-), encoded by AE015928_1_1796.
- H2O [cytosol] + ATP [cytosol] + fe3 [extracellular space] -> H+ [cytosol] + ADP [cytosol] + Phosphate [cytosol] + fe3 [cytosol]. ATP phosphohydrolase (ferric-ion-transporting) (EC 3.6.3.30, 7.2.2.e), encoded by AE015928_1_1124 or AE015928_1_128 or AE015928_1_3262 or AE015928_1_631.
- H+ [extracellular space] + Uracil [extracellular space] <-> H+ [cytosol] + Uracil [cytosol]. Uracil permease (EC 2.A.40.-.-), encoded by AE015928_1_704.
- H+ [extracellular space] + Uracil [periplasm] <-> H+ [cytosol] + Uracil [cytosol]. transport of uracil [extraorganism-cytosol](secondary symport), encoded by AE015928_1_704.
- H+ [extracellular space] + Cytidine [extracellular space] <-> H+ [cytosol] + Cytidine [cytosol]. Transport of cytidine, extracellular, encoded by AE015928_1_4444.
- Cytidine [extracellular space] + Na+ [extracellular space] <-> Cytidine [cytosol] + Na+ [cytosol]. cytidine transport in via sodium symport, encoded by AE015928_1_4444.
- H+ [extracellular space] + Thymidine [extracellular space] <-> H+ [cytosol] + Thymidine [cytosol]. Transport of thymidine, extracellular, encoded by AE015928_1_4444.
- Thymidine [extracellular space] + Na+ [extracellular space] <-> Thymidine [cytosol] + Na+ [cytosol]. thymidine transport in via sodium symport, encoded by AE015928_1_4444.
- H+ [extracellular space] + Thymidine [periplasm] <-> H+ [cytosol] + Thymidine [cytosol]. transport of thymidine [extraorganism-cytosol](secondary symport), encoded by AE015928_1_4444.
- H+ [extracellular space] + XAN [extracellular space] <-> H+ [cytosol] + XAN [cytosol]. Xanthine ion-coupled transport (EC 2.A.40.-.-), no gene assigned.
- H+ [extracellular space] + XAN [periplasm] <-> H+ [cytosol] + XAN [cytosol]. transport of xanthine [extraorganism-cytosol](secondary symport), no gene assigned.
- H+ [extracellular space] + Guanosine [extracellular space] <-> H+ [cytosol] + Guanosine [cytosol]. Guanosine ion-coupled transport, encoded by AE015928_1_4444.
- H+ [extracellular space] + Guanosine [periplasm] <-> H+ [cytosol] + Guanosine [cytosol]. transport of guanosine [extraorganism-cytosol](secondary symport), encoded by AE015928_1_4444.
- L-Malate [extracellular space] + 2 Na+ [extracellular space] <-> L-Malate [cytosol] + 2 Na+ [cytosol]. Na+/malate symporter, encoded by AE015928_1_164 or AE015928_1_2813.
- 2 H+ [extracellular space] + L-Malate [extracellular space] <-> 2 H+ [cytosol] + L-Malate [cytosol]. Maltose permease MAL31 (EC 2.A.56.-.-), encoded by AE015928_1_164 or AE015928_1_2813.
- H+ [extracellular space] + L-Malate [periplasm] <-> H+ [cytosol] + L-Malate [cytosol]. transport of malate [extraorganism-cytosol](secondary symport) TDT family, encoded by AE015928_1_164 or AE015928_1_2813.
- Phosphate [extracellular space] + 2 Na+ [extracellular space] <-> Phosphate [cytosol] + 2 Na+ [cytosol]. phosphate Na+ symporter, encoded by AE015928_1_2073.
- Na+ [extracellular space] + L-Alanine [extracellular space] <-> L-Alanine [cytosol] + Na+ [cytosol]. Alanine-Sodium symporter, encoded by AE015928_1_4594.
- H+ [extracellular space] + L-Alanine [extracellular space] <-> H+ [cytosol] + L-Alanine [cytosol]. L-alanine transport in via proton symport, encoded by AE015928_1_4594.
- L-Alanine + 3-Oxopropanoate <-> Pyruvate + beta-Alanine in the cytosol. L-Alanine:3-oxopropanoate aminotransferase (EC 2.6.1.18), no gene assigned.
- KDO <-> Pyruvate + D-Arabinose in the cytosol. 3-deoxy-D-manno-octulosonate D-arabinose-lyase (pyruvate-forming) (EC 4.1.2.23), no gene assigned.
- Neu5Ac <-> Pyruvate + N-Acetyl-D-mannosamine in the cytosol. N-Acetylneuraminate pyruvate-lyase (N-acetyl-D-mannosamine-forming) (EC 4.1.3.3), no gene assigned.
- Pyruvate + L-Arginine <-> L-Alanine + 2-Oxo-5-guanidinopentanoate in the cytosol. L-arginine:pyruvate aminotransferase (EC 2.6.1.84), no gene assigned.
- 2-Dehydro-3-deoxy-L-pentonate <-> Pyruvate + Glycolaldehyde in the cytosol. 2-dehydro-3-deoxy-L-pentonate glycolaldehyde-lyase (pyruvate-forming) (EC 4.1.2.28), no gene assigned.
- H+ [extracellular space] + Pyruvate [extracellular space] <-> Pyruvate [cytosol] + H+ [cytosol]. pyruvate reversible transport via proton symport, no gene assigned.
- H+ [extracellular space] + D-Arabinose [extracellular space] <-> H+ [cytosol] + D-Arabinose [cytosol]. D-Arabinose transport via proton symport, encoded by AE015928_1_3185 or AE015928_1_349 or AE015928_1_363 or AE015928_1_3699 or AE015928_1_444 or AE015928_1_4509 or AE015928_1_815.
- H+ [extracellular space] + L-Aspartate [extracellular space] <-> H+ [cytosol] + L-Aspartate [cytosol]. Aspartate-H+ symport, encoded by AE015928_1_2813 or AE015928_1_3259 or AE015928_1_755.
- H+ [extracellular space] + L-Glutamate [extracellular space] <-> H+ [cytosol] + L-Glutamate [cytosol]. GLUt2, encoded by AE015928_1_2631 or AE015928_1_770.
- Na+ [extracellular space] + L-Glutamate [extracellular space] <-> L-Glutamate [cytosol] + Na+ [cytosol]. Na+/glutamate symport, encoded by AE015928_1_2631 or AE015928_1_770.
- 2-Oxoglutarate + L-Lysine <-> L-Glutamate + 2-Aminoadipate 6-semialdehyde in the cytosol. L-Lysine:2-oxoglutarate 6-aminotransferase (EC 2.6.1.36), no gene assigned.
- H2O + NAD + 2-Aminoadipate 6-semialdehyde <-> 2 H+ + NADH + L-2-Aminoadipate in the cytosol. L-2-Aminoadipate-6-semialdehyde:NAD+ 6-oxidoreductase (EC 1.2.1.31), no gene assigned.
- Phosphate [extracellular space] + 2 H+ [extracellular space] <-> 2 H+ [cytosol] + Phosphate [cytosol]. Inorganic phosphate transporter (EC 2.A.20.-.-), encoded by AE015928_1_2073.
- H+ [extracellular space] + Inosine [extracellular space] <-> H+ [cytosol] + Inosine [cytosol]. INSt2r, encoded by AE015928_1_4444.
- H+ [extracellular space] + Inosine [periplasm] <-> H+ [cytosol] + Inosine [cytosol]. transport of inosine [extraorganism-cytosol](secondary symport), encoded by AE015928_1_4444.
- ATP + Inosine -> H+ + ADP + IMP in the cytosol. ATP:inosine 5'-phosphotransferase (EC 2.7.1.73), no gene assigned.
- H+ [extracellular space] + Adenosine [extracellular space] <-> H+ [cytosol] + Adenosine [cytosol]. ADNt2r, encoded by AE015928_1_4444.
- H+ [extracellular space] + Adenosine [periplasm] <-> H+ [cytosol] + Adenosine [cytosol]. transport of adenosine [extraorganism-cytosol](secondary symport), encoded by AE015928_1_4444.
- NH3 [extracellular space] <-> NH3 [cytosol]. Ammonia transport via diffusion, no gene assigned.
- H+ [extracellular space] + Glycolate [extracellular space] <-> H+ [cytosol] + Glycolate [cytosol]. glycolate transport via proton symport, reversible, encoded by AE015928_1_1490.
- Na+ [extracellular space] + Glycolate [extracellular space] <-> Glycolate [cytosol] + Na+ [cytosol]. glycolate transport via sodium symport (periplasm), encoded by AE015928_1_1490.
- H+ [extracellular space] + Glycolate [periplasm] <-> H+ [cytosol] + Glycolate [cytosol]. transport of glycolate [extraorganism-cytosol](secondary symport), encoded by AE015928_1_1490.
- NADP + Glycolate <-> H+ + Glyoxalate + NADPH in the cytosol. Glycolate:NADP+ oxidoreductase (EC 1.1.1.26), no gene assigned.
- Glyoxalate + NADP + CoA <-> NADPH + Oxalyl-CoA in the cytosol. Glyoxylate:NADP+ oxidoreductase (CoA-oxalylating) (EC 1.2.1.17), no gene assigned.
- Phosphoenolpyruvate [cytosol] + N-Acetyl-D-glucosamine [extracellular space] -> Pyruvate [cytosol] + N-Acetyl-D-glucosamine 6-phosphate [cytosol]. N-Acetyl-D-glucosamine transport via PEP:Pyr PTS, encoded by AE015928_1_3682 or AE015928_1_4425.
- N-Acetyl-D-glucosamine 6-phosphate <-> N-Acetyl-D-glucosamine1-phosphate in the cytosol. N-Acetyl-D-glucosamine 1-phosphate 1,6-phosphomutase (EC 5.4.2.3), no gene assigned.
- UTP + N-Acetyl-D-glucosamine1-phosphate -> PPi + UDP-N-acetyl-D-galactosamine in the cytosol. UDP-N-acetylglucosamine pyrophosphorylase, no gene assigned.
- H+ [extracellular space] + Neu5Ac [extracellular space] <-> H+ [cytosol] + Neu5Ac [cytosol]. N-acetylneuraminate proton symport, encoded by AE015928_1_2873.
- H+ [extracellular space] + Acetate [extracellular space] <-> H+ [cytosol] + Acetate [cytosol]. acetate reversible transport via proton symport (EC 2.A.1.13.-), encoded by AE015928_1_2014 or AE015928_1_2095 or AE015928_1_2311 or AE015928_1_2739 or AE015928_1_3006 or AE015928_1_306 or AE015928_1_312 or AE015928_1_3423 or AE015928_1_4812 or AE015928_1_906.
- Na+ [extracellular space] + Acetate [extracellular space] <-> Acetate [cytosol] + Na+ [cytosol]. Na+/Acetate symport (periplasm), encoded by AE015928_1_2014 or AE015928_1_2095 or AE015928_1_2311 or AE015928_1_2739 or AE015928_1_3006 or AE015928_1_306 or AE015928_1_312 or AE015928_1_3423 or AE015928_1_4812 or AE015928_1_906.
- H2O + N-Acetylornithine <-> Acetate + Ornithine in the cytosol. N2-Acetyl-L-ornithine amidohydrolase (EC 3.5.1.16), no gene assigned.
- H2O + N-Acetyl-L-citrulline <-> Acetate + Citrulline in the cytosol. N-acetyl-L-citrulline amidohydrolase (EC 3.5.1.16), no gene assigned.
- H+ [extracellular space] + Ornithine [extracellular space] <-> H+ [cytosol] + Ornithine [cytosol]. Arginine permease, encoded by AE015928_1_164.
- Ornithine [cytosol] + H+ [extracellular space] -> H+ [cytosol] + Ornithine [extracellular space]. ornithine mitochondrial transport via proton antiport, encoded by AE015928_1_164.
- H+ + Ornithine -> CO2 + Putrescine in the cytosol. L-ornithine carboxy-lyase (putrescine-forming) (EC 4.1.1.17), no gene assigned.
- 2-Oxoglutarate + Putrescine -> L-Glutamate + 4-Aminobutanal in the cytosol. putrescine:2-oxoglutarate aminotransferase (EC 2.6.1.82), no gene assigned.
- Putrescine [cytosol] + H+ [extracellular space] -> H+ [cytosol] + Putrescine [extracellular space]. putrescine transport in via proton antiport, irreversible, no gene assigned.
- H2O [cytosol] + ATP [cytosol] + Putrescine [extracellular space] -> H+ [cytosol] + ADP [cytosol] + Phosphate [cytosol] + Putrescine [cytosol]. putrescine transport via ABC system (EC 3.6.3.31), encoded by AE015928_1_1326.
- Putrescine [extracellular space] + H+ [extracellular space] -> H+ [cytosol] + Putrescine [cytosol]. Transport of putrescine, extracellular, no gene assigned.
- Carbamoylphosphate + Ornithine -> H+ + Phosphate + Citrulline in the cytosol. Carbamoyl-phosphate:L-ornithine carbamoyltransferase (EC 2.1.3.3), no gene assigned.
- H2O [cytosol] + ATP [cytosol] + Fe2+ [extracellular space] -> H+ [cytosol] + ADP [cytosol] + Phosphate [cytosol] + Fe2+ [cytosol]. iron (II) transport via ABC system, encoded by AE015928_1_1124 or AE015928_1_128 or AE015928_1_3262 or AE015928_1_631.
- H+ [extracellular space] + GABA [extracellular space] <-> H+ [cytosol] + GABA [cytosol]. Proline-specific permease, encoded by AE015928_1_2631.
- H+ [extracellular space] + GABA [periplasm] <-> H+ [cytosol] + GABA [cytosol]. transport of 4-aminobutyrate [extraorganism-cytosol](secondary symport), encoded by AE015928_1_2631.
- H+ [extracellular space] + Galactose [extracellular space] <-> H+ [cytosol] + Galactose [cytosol]. D-galactose transport in via proton symport, encoded by AE015928_1_349 or AE015928_1_363 or AE015928_1_3699 or AE015928_1_444 or AE015928_1_4509 or AE015928_1_4770.
- Phosphoenolpyruvate [cytosol] + GLUM [extracellular space] -> Pyruvate [cytosol] + D-Glucosamine phosphate [cytosol]. D-glucosamine transport via PEP:Pyr PTS, encoded by AE015928_1_3682 or AE015928_1_4425.
- H+ [extracellular space] + L-Inositol [extracellular space] <-> H+ [cytosol] + L-Inositol [cytosol]. Myo-inositol transporter 1, encoded by AE015928_1_4509.
- Na+ [extracellular space] + L-Inositol [extracellular space] <-> L-Inositol [cytosol] + Na+ [cytosol]. Na+/myo-inositol symporter (periplasm), encoded by AE015928_1_4509.
- H+ [cytosol] + K+ [extracellular space] <-> H+ [extracellular space] + K+ [cytosol]. potassium irreversible transport via proton symporter (EC 2.A.37.-.-), encoded by AE015928_1_4202 or AE015928_1_650 or AE015928_1_703.
- H+ [extracellular space] + D-Mannose [extracellular space] <-> H+ [cytosol] + D-Mannose [cytosol]. D-mannose transport in via proton symport, encoded by AE015928_1_3098.
- H2O [cytosol] + ATP [cytosol] + Na+ [cytosol] -> H+ [cytosol] + ADP [cytosol] + Phosphate [cytosol] + Na+ [extracellular space]. Na(+)-transporting ATPase (EC 3.6.3.7, 7.2.2.1, 7.2.2.3), encoded by AE015928_1_1020 or AE015928_1_1184 or AE015928_1_1185 or AE015928_1_1189 or AE015928_1_1190 or AE015928_1_1333 or AE015928_1_1487 or AE015928_1_1729 or AE015928_1_1732 or AE015928_1_1739 or AE015928_1_1966 or AE015928_1_2595 or AE015928_1_3498 or AE015928_1_730 or AE015928_1_737.
- H2O [cytosol] + ATP [cytosol] + PPi [extracellular space] -> H+ [cytosol] + ADP [cytosol] + Phosphate [cytosol] + PPi [cytosol]. diphosphate transport in via ABC system, encoded by AE015928_1_3498.
- H+ [extracellular space] + L-Rhamnose [extracellular space] <-> H+ [cytosol] + L-Rhamnose [cytosol]. L-rhamnose transport via proton symport, no gene assigned.
- H+ [extracellular space] + Sorbitol [extracellular space] <-> H+ [cytosol] + Sorbitol [cytosol]. D-sorbitol transport in via proton symport, encoded by AE015928_1_4509.
- H+ [extracellular space] + Xylose [extracellular space] <-> H+ [cytosol] + Xylose [cytosol]. D-xylose transport in via proton symport, encoded by AE015928_1_4509.
- H+ [extracellular space] + Xanthosine [extracellular space] <-> H+ [cytosol] + Xanthosine [cytosol]. Xanthosine transport via proton symport, encoded by AE015928_1_4444.
- H+ [extracellular space] + L-Fucose [extracellular space] <-> H+ [cytosol] + L-Fucose [cytosol]. L-fucose transport via proton symport, encoded by AE015928_1_1311 or AE015928_1_3709.
- H2O [cytosol] + ATP [cytosol] + L-Aspartate [extracellular space] -> H+ [cytosol] + ADP [cytosol] + Phosphate [cytosol] + L-Aspartate [cytosol]. L-aspartate transport via ABC system (periplasm) (EC 3.6.3.21), encoded by AE015928_1_2813 or AE015928_1_3259 or AE015928_1_755.
- H+ [extracellular space] + D-Lactate [extracellular space] <-> H+ [cytosol] + D-Lactate [cytosol]. D-lactate transport via proton symport (periplasm), encoded by AE015928_1_1490 or AE015928_1_164.
- H+ [extracellular space] + D-Lactate [periplasm] <-> H+ [cytosol] + D-Lactate [cytosol]. transport of d-lactate [extraorganism-cytosol](secondary symport), encoded by AE015928_1_1490 or AE015928_1_164.
- H2O [cytosol] + ATP [cytosol] + Hg2+ [cytosol] -> H+ [cytosol] + ADP [cytosol] + Phosphate [cytosol] + Hg2+ [extracellular space]. Mercury (Hg+2) ABC transporter (periplasm), encoded by AE015928_1_1124 or AE015928_1_2568.
- H2O [cytosol] + ATP [cytosol] + K+ [extracellular space] -> H+ [cytosol] + ADP [cytosol] + Phosphate [cytosol] + K+ [cytosol]. K(+)-importing ATPase (EC 3.6.3.10, 3.6.3.12, 7.2.2.d), encoded by AE015928_1_1020 or AE015928_1_2483 or AE015928_1_2484 or AE015928_1_2595.
- H2O [cytosol] + ATP [cytosol] + Maltotetraose [extracellular space] -> H+ [cytosol] + ADP [cytosol] + Phosphate [cytosol] + Maltotetraose [cytosol]. maltotetraose transport via ABC system (periplasm) (EC 3.6.3.18, 7.5.2.1), encoded by AE015928_1_1326.
- H2O [cytosol] + ATP [cytosol] + Mg [extracellular space] -> H+ [cytosol] + ADP [cytosol] + Phosphate [cytosol] + Mg [cytosol]. Mg2+-importing ATPase (EC 3.6.3.2, 7.2.2.m), encoded by AE015928_1_1020 or AE015928_1_2595.
- Maltose [extracellular space] + H+ [extracellular space] <-> H+ [cytosol] + Maltose [cytosol]. maltose transport in via proton symport, encoded by AE015928_1_1326.
- Maltose <-> TRHL in the cytosol. Maltose alpha-D-glucosylmutase (EC 5.4.99.16), no gene assigned.
- beta-Maltose <-> TRHL in the cytosol. Maltose alpha-D-glucosylmutase (EC 5.4.99.16), no gene assigned.
- H+ [extracellular space] + TRHL [extracellular space] <-> H+ [cytosol] + TRHL [cytosol]. trehalose transport in via proton symporter, no gene assigned.
- H+ [extracellular space] + D-Fructose [extracellular space] <-> H+ [cytosol] + D-Fructose [cytosol]. D-fructose transport in via proton symport, encoded by AE015928_1_1803 or AE015928_1_2162.
- H+ [extracellular space] + L-Cysteine [extracellular space] <-> H+ [cytosol] + L-Cysteine [cytosol]. L-cysteine reversible transport via proton symport, encoded by AE015928_1_2014 or AE015928_1_2095 or AE015928_1_2311 or AE015928_1_2739 or AE015928_1_3006 or AE015928_1_306 or AE015928_1_312 or AE015928_1_3423 or AE015928_1_4071 or AE015928_1_4812 or AE015928_1_906.
- H2O [cytosol] + ATP [cytosol] + Pb [cytosol] -> H+ [cytosol] + ADP [cytosol] + Phosphate [cytosol] + Pb [extracellular space]. Lead (Pb+2) ABC transporter, encoded by AE015928_1_1124 or AE015928_1_2568.
- H2O [cytosol] + ATP [cytosol] + K+ [extracellular space] -> ADP [cytosol] + Phosphate [cytosol] + H+ [extracellular space] + K+ [cytosol]. H+/K+ gastric/non-gastric P-ATPase and ABC ATPase, encoded by AE015928_1_1020 or AE015928_1_2483 or AE015928_1_2484 or AE015928_1_2595.
- H2O [cytosol] + ATP [cytosol] + Na+ [cytosol] + K+ [extracellular space] -> H+ [cytosol] + ADP [cytosol] + Phosphate [cytosol] + Na+ [extracellular space] + K+ [cytosol]. Na+/K+-exchanging ATPase, encoded by AE015928_1_1020 or AE015928_1_2483 or AE015928_1_2484 or AE015928_1_2595.
- H+ [extracellular space] + Sulfite [extracellular space] <-> H+ [cytosol] + Sulfite [cytosol]. sulfate transport exchange via proton symport, no gene assigned.
- Na+ [extracellular space] + K+ [cytosol] <-> Na+ [cytosol] + K+ [extracellular space]. potassium sodium antiporter, encoded by AE015928_1_4202 or AE015928_1_650 or AE015928_1_703.
- H2O [cytosol] + ATP [cytosol] + D-Arabinose [extracellular space] -> H+ [cytosol] + ADP [cytosol] + Phosphate [cytosol] + D-Arabinose [cytosol]. L-arabinose transport via ABC system, encoded by AE015928_1_1326.
- CoA [extracellular space] <-> CoA [cytosol]. CoA transporter, encoded by AE015928_1_3641.
- H2O [cytosol] + ATP [cytosol] + Maltodextrin [extracellular space] -> H+ [cytosol] + ADP [cytosol] + Phosphate [cytosol] + Maltodextrin [cytosol]. rxn11140, encoded by AE015928_1_1326.
- H2O [cytosol] + ATP [cytosol] + L-Glutamate [extracellular space] -> H+ [cytosol] + ADP [cytosol] + Phosphate [cytosol] + L-Glutamate [cytosol]. glutamate ABC transporter permease protein (EC 3.6.3.21), encoded by AE015928_1_2631 or AE015928_1_770.
- 3 H+ [cytosol] + PPi [cytosol] -> 3 H+ [extracellular space] + PPi [extracellular space]. phosphate ABC transporter permease protein, encoded by AE015928_1_3498.
- H+ [extracellular space] + N-Acetyl-D-chondrosamine [extracellular space] <-> H+ [cytosol] + N-Acetyl-D-chondrosamine [cytosol]. N-Acetyl-D-Galactosamine transport in via proton symport, encoded by AE015928_1_3682 or AE015928_1_4425.
- H+ [extracellular space] + L-Lactate [periplasm] <-> H+ [cytosol] + L-Lactate [cytosol]. transport of lactate [extraorganism-cytosol](secondary symport), encoded by AE015928_1_1490 or AE015928_1_164.
- H+ [extracellular space] + L-Lactate [extracellular space] <-> H+ [cytosol] + L-Lactate [cytosol]. L-lactate reversible transport via proton symport, encoded by AE015928_1_1490 or AE015928_1_164.
- L-Lactate [cytosol] + H+ [extracellular space] -> H+ [cytosol] + L-Lactate [extracellular space]. L-lactate transport out via proton antiport, encoded by AE015928_1_1490 or AE015928_1_164.
- H+ [extracellular space] + Fumarate [periplasm] <-> H+ [cytosol] + Fumarate [cytosol]. transport of fumarate [extraorganism-cytosol](secondary symport), encoded by AE015928_1_2813 or AE015928_1_3259.
- 2 H+ [extracellular space] + Fumarate [extracellular space] <-> 2 H+ [cytosol] + Fumarate [cytosol]. Transport of dicarboxylates, extracellular (EC 2.A.56.-.-), encoded by AE015928_1_2813 or AE015928_1_3259.
- Fumarate [cytosol] + H+ [extracellular space] -> H+ [cytosol] + Fumarate [extracellular space]. FUMt3, encoded by AE015928_1_2813 or AE015928_1_3259.
- H+ [extracellular space] + L-Tyrosine [periplasm] <-> H+ [cytosol] + L-Tyrosine [cytosol]. transport of l-tyrosine [extraorganism-cytosol](secondary symport), encoded by AE015928_1_164.
- H+ [extracellular space] + L-Tyrosine [extracellular space] <-> H+ [cytosol] + L-Tyrosine [cytosol]. TYRt6 (EC 2.A.3.1.-), encoded by AE015928_1_164.
- L-Tyrosine [cytosol] + H+ [extracellular space] -> H+ [cytosol] + L-Tyrosine [extracellular space]. L-tyrosine transport in via proton antiport (vacuolar), encoded by AE015928_1_164.
- H+ [cytosol] + NADH [cytosol] + 2 Na+ [cytosol] + Ubiquinone-8 [cytosol] -> NAD [cytosol] + 2 Na+ [extracellular space] + Ubiquinol-8 [cytosol]. NADH-Ubiquinone Oxidoreductase (Na+ translocating), encoded by AE015928_1_164 or AE015928_1_2073 or AE015928_1_2157 or AE015928_1_363 or AE015928_1_420 or AE015928_1_4202 or AE015928_1_4594 or AE015928_1_547 or AE015928_1_649 or AE015928_1_650 or AE015928_1_703.
- H+ [cytosol] + Deoxycholate [cytosol] <-> H+ [extracellular space] + Deoxycholate [extracellular space]. Deoxycholate transporter, encoded by AE015928_1_2014 or AE015928_1_2095 or AE015928_1_2311 or AE015928_1_2739 or AE015928_1_3006 or AE015928_1_312 or AE015928_1_3423 or AE015928_1_906.
- H2O [extracellular space] <-> H2O [cytosol]. H2Ot5, no gene assigned.
- CO2 [extracellular space] <-> CO2 [cytosol]. CO2 transporter via diffusion, no gene assigned.
- O2 [extracellular space] <-> O2 [cytosol]. O2 transport via diffusion, no gene assigned.
- H+ [extracellular space] + 5-Methylthio-D-ribose [extracellular space] <-> H+ [cytosol] + 5-Methylthio-D-ribose [cytosol]. 5-Methylthio-D-ribose transport in/out via proton symport, no gene assigned.
- H+ [extracellular space] + Propionate [extracellular space] <-> H+ [cytosol] + Propionate [cytosol]. propionate transp or t in via proton symp or t (EC 2.A.20.-.-), no gene assigned.
- Urea [extracellular space] <-> Urea [cytosol]. Urea transport via facilitate diffusion, no gene assigned.
- (R)-1,2-Propanediol [cytosol] <-> (R)-1,2-Propanediol [extracellular space]. (R)-Propane-1,2-diol transport via diffusion (extracellular to periplasm), no gene assigned.
- 1,2-Propanediol [cytosol] <-> 1,2-Propanediol [extracellular space]. (S)-Propane-1,2-diol transport via diffusion (extracellular to periplasm), no gene assigned.
- HCN [cytosol] <-> HCN [extracellular space]. Cyanide transport via diffusion (extracellular to periplasm), no gene assigned.
- DMSO [cytosol] <-> DMSO [extracellular space]. Dimethyl sulfoxide transport via diffusion (extracellular to periplasm), no gene assigned.
- Methyl sulfide [cytosol] <-> Methyl sulfide [extracellular space]. Dimethyl sulfide transport via diffusion (extracellular to periplasm), no gene assigned.
- Ethanol [cytosol] <-> Ethanol [extracellular space]. ethanol transport via diffusion (extracellular to periplasm), no gene assigned.
- D-Glyceraldehyde [cytosol] <-> D-Glyceraldehyde [extracellular space]. Glyceraldehyde transport via diffusion (extracellular to periplasm), no gene assigned.
- H2O2 [cytosol] <-> H2O2 [extracellular space]. hydrogen peroxide transport via diffusion (external), no gene assigned.
- H+ [cytosol] + H2S [cytosol] <-> H+ [extracellular space] + H2S [extracellular space]. h2s transport (periplasm), no gene assigned.
- H2 [cytosol] <-> H2 [extracellular space]. hydrogen transport via diffusion (extracellular to periplasm), no gene assigned.
- indol [cytosol] <-> indol [extracellular space]. Indole transport via diffusion (extracellular to periplasm), no gene assigned.
- Molybdate [cytosol] <-> Molybdate [extracellular space]. molybdate transport via diffusion (extracellular to periplasm), no gene assigned.
- Nitrous oxide [cytosol] <-> Nitrous oxide [extracellular space]. nitrious oxide transport via diffusion (extracellular to periplasm), no gene assigned.
- NO [cytosol] <-> NO [extracellular space]. nitric oxide transport via diffusion (extracellular to periplasm), no gene assigned.
- Propanal [cytosol] <-> Propanal [extracellular space]. propanal transport via diffusion (extracellular to periplasm), no gene assigned.
- (CH3)3NO [cytosol] <-> (CH3)3NO [extracellular space]. Trimethylamine N-oxide transport via diffusion (extracellular to periplasm), no gene assigned.
- MTTL [extracellular space] <-> MTTL [cytosol]. Methanethiol Transport, no gene assigned.
- Methane [extracellular space] <-> Methane [cytosol]. Methane Transport, no gene assigned.
- H+ [extracellular space] + CO [cytosol] <-> H+ [cytosol] + CO [extracellular space]. CO transporter via diffusion, no gene assigned.
- Methanol [extracellular space] <-> Methanol [cytosol]. Methanol diffusion, no gene assigned.
- NAD + Methanol <-> H+ + NADH + Formaldehyde in the cytosol. methanol:NAD+ oxidoreductase (EC 1.1.1.244), no gene assigned.
- Formaldehyde [cytosol] <-> Formaldehyde [extracellular space]. formaldehyde transport via diffusion (extracellular to periplasm), no gene assigned.
- N2 [extracellular space] <-> N2 [cytosol]. Nitrogen exchange, diffusion, no gene assigned.
- hn [extracellular space] <-> hn [cytosol]. Ex16, no gene assigned.
- n-Butanol [cytosol] <-> n-Butanol [extracellular space]. TrnRxn_cpd03662, no gene assigned.
- Acetone [cytosol] <-> Acetone [extracellular space]. Acetone diffusion, no gene assigned.
- 1,3-Propanediol [cytosol] <-> 1,3-Propanediol [extracellular space]. rxn90023_c0, no gene assigned.
- Skatole [extracellular space] <-> Skatole [cytosol]. skatole diffusion, no gene assigned.
- H+ [extracellular space] + Butyrate [extracellular space] <-> H+ [cytosol] + Butyrate [cytosol]. Butyrate transport via proton symport, reversible, no gene assigned.
- UTP + Glucose-1-phosphate <-> PPi + UDP-glucose in the cytosol. UTP:alpha-D-glucose-1-phosphate uridylyltransferase (EC 2.7.7.64, 2.7.7.9), no gene assigned.
- UDP-glucose + glucosyl-inner core oligosaccharide lipid A <-> UDP + galactosyl-glucosyl-inner core oligosaccharide lipid A in the cytosol. galactosyltransferase I (LPS core synthesis), no gene assigned.
- UDP-glucose + galactosyl-glucosyl-inner core oligosaccharide lipid A <-> UDP + glucosyl-galactosyl-glucosyl-inner core oligosaccharide lipid A in the cytosol. glucosyltransferase II (LPS core synthesis), no gene assigned.
- UDP-glucose + glucosyl-galactosyl-glucosyl-inner core oligosaccharide lipid A <-> UDP + glucosyl-glucosyl-galactosyl-glucosyl-inner core oligosaccharide lipid A in the cytosol. glucosyltransferase III (LPS core synthesis), no gene assigned.
- ADP-L-glycero-D-manno-heptose + glucosyl-glucosyl-galactosyl-glucosyl-inner core oligosaccharide lipid A <-> ADP + core oligosaccharide lipid A in the cytosol. heptosyltransferase IV (LPS core synthesis), no gene assigned.
- UDP-glucose + inner core oligosaccharide lipid A -> 4 H+ + UDP + glucosyl-inner core oligosaccharide lipid A in the cytosol. glucosyltransferase I (LPS core synthesis), no gene assigned.
- H+ + ATP + Thiamine phosphate -> TPP + ADP in the cytosol. ATP:thiamin-phosphate phosphotransferase (EC 2.7.4.16), no gene assigned.
- H+ + TPP + 4MOP -> CO2 + 3-Methyl-1-hydroxybutyl-TPP in the cytosol. rxn07432 (EC 1.2.4.4), no gene assigned.
- D-mannose-6-phosphate <-> D-fructose-6-phosphate in the cytosol. D-mannose-6-phosphate aldose-ketose-isomerase (EC 5.3.1.8), no gene assigned.
- Isopentenyldiphosphate + DMAPP <-> H+ + PPi + Geranyldiphosphate in the cytosol. Dimethylallyl-diphosphate:isopentenyl-diphosphate (EC 2.5.1.1), no gene assigned.
- Isopentenyldiphosphate + Geranyldiphosphate -> H+ + PPi + Farnesyldiphosphate in the cytosol. Geranyl-diphosphate:isopentenyl-diphosphate geranyltrans-transferase (EC 2.5.1.10), no gene assigned.
- 5 Isopentenyldiphosphate + Farnesyldiphosphate -> 5 H+ + 5 PPi + Farnesylfarnesylgeraniol in the cytosol. (2E,6E)-farnesyl-diphosphate:isopentenyl-diphosphate farnesyltranstransferase (adding 5 isopentenyl units) (EC 2.5.1.90), no gene assigned.
- 1-4-Dihydroxy-2-naphthoate + Farnesylfarnesylgeraniol -> CO2 + PPi + 2-Demethylmenaquinol 8 in the cytosol. 1,4-dihydroxy-2-naphthoate octaprenyltransferase (EC 2.5.1.74), no gene assigned.